One subsystem of AGORA2 Ruminococcus bicirculans ERR1022485, a genome-scale metabolic model of Ruminococcus bicirculans ERR1022485, version 2.01: 5 reactions and 5 genes.

1. Coproporphyrinogen Oxidase (O2 Required), EC 1.3.3.3
   Coproporphyrinogen III + 2 H+ + O2 → 2 CO2 + 2 H2O + Protoporphyrinogen IX  (cytosol)
   Genes: ERR1022485.contigs.RAST.CDS.1398

2. glutamate-1-semialdehyde aminotransferase, EC 5.4.3.8
   L-Glutamate 1-semialdehyde ⇌ 5-Amino-4-oxopentanoate  (cytosol)
   Genes: ERR1022485.contigs.RAST.CDS.957

3. Porphobilinogen Synthase, EC 4.2.1.24
   2 5-Amino-4-oxopentanoate → 2 H2O + H+ + Porphobilinogen  (cytosol)
   Genes: ERR1022485.contigs.RAST.CDS.956

4. Hydroxymethylbilane Synthase, EC 2.5.1.61, 4.3.1.8
   H2O + 4 Porphobilinogen → Hydroxymethylbilane + 4 Ammonium  (cytosol)
   Genes: ERR1022485.contigs.RAST.CDS.954

5. Uroporphyrinogen-Iii Synthase, EC 4.2.1.75
   Hydroxymethylbilane → H2O + Uroporphyrinogen III  (cytosol)
   Genes: ERR1022485.contigs.RAST.CDS.955

Genes: ERR1022485.contigs.RAST.CDS.1398, ERR1022485.contigs.RAST.CDS.957, ERR1022485.contigs.RAST.CDS.954, ERR1022485.contigs.RAST.CDS.956, ERR1022485.contigs.RAST.CDS.955

Subsystem: Heme synthesis